Pathway: Pentose phosphate pathway - Francisella tularensis subsp. mediasiatica FSC147
KEGG pathway ftm00030
Organism: Francisella tularensis subsp. mediasiatica FSC147 (Prokaryotes > Bacteria > other Gammaproteobacteria > Francisella)
Genes are placed on KEGG's reference pathway by orthology. The organism may not use every step.
Class: Metabolism > Carbohydrate metabolism

Pentose phosphate pathway, non-oxidative phase, fructose-6P => ribose-5P (module M00007, complete in this genome)
1) D-Fructose 6-phosphate + D-Glyceraldehyde 3-phosphate <=> D-Erythrose 4-phosphate + D-Xylulose 5-phosphate (R01067, EC 2.2.1.1). Catalysed by transketolase: FTM_0654.
2) D-Erythrose 4-phosphate + D-Fructose 6-phosphate <=> Sedoheptulose 7-phosphate + D-Glyceraldehyde 3-phosphate. Sedoheptulose 7-phosphate + D-Glyceraldehyde 3-phosphate <=> D-Erythrose 4-phosphate + D-Fructose 6-phosphate (R08575, EC 2.2.1.2). Catalysed by transaldolase: talA (FTM_1237).
3) Sedoheptulose 7-phosphate + D-Glyceraldehyde 3-phosphate <=> D-Ribose 5-phosphate + D-Xylulose 5-phosphate (R01641, EC 2.2.1.1). Catalysed by transketolase: FTM_0654.
4) D-Xylulose 5-phosphate <=> D-Ribulose 5-phosphate. D-Ribulose 5-phosphate <=> D-Xylulose 5-phosphate (R01529, EC 5.1.3.1). Catalysed by ribulose-phosphate 3-epimerase: rpe (FTM_1049).
5) D-Ribulose 5-phosphate <=> D-Ribose 5-phosphate. D-Ribose 5-phosphate <=> D-Ribulose 5-phosphate (R01056, EC 5.3.1.6). Catalysed by ribose 5-phosphate isomerase A: rpiA (FTM_0781).

Pentose phosphate pathway (Pentose phosphate cycle) (module M00004, partly present)
1) beta-D-Glucose 6-phosphate => D-Glucono-1,5-lactone 6-phosphate. Reaction R02736 or R10907. No gene is listed for this step.
2) D-Glucono-1,5-lactone 6-phosphate => 6-Phospho-D-gluconate. Reaction R02035. No gene is listed for this step.
3) 6-Phospho-D-gluconate => D-Ribulose 5-phosphate. Reaction R01528 or R10221. No gene is listed for this step.
4) D-Ribulose 5-phosphate <=> D-Xylulose 5-phosphate. Reaction R01529 (rpe), as in step 4 of module M00007.
5) From the product of step 3: D-Ribulose 5-phosphate <=> D-Ribose 5-phosphate. Reaction R01056 (rpiA), as in step 5 of module M00007.
6) D-Ribose 5-phosphate + D-Xylulose 5-phosphate <=> Sedoheptulose 7-phosphate + D-Glyceraldehyde 3-phosphate. Reaction R01641 (FTM_0654), as in step 3 of module M00007.
7) Sedoheptulose 7-phosphate + D-Glyceraldehyde 3-phosphate <=> D-Erythrose 4-phosphate + D-Fructose 6-phosphate. Reaction R08575 (talA), as in step 2 of module M00007.
8) D-Erythrose 4-phosphate + D-Xylulose 5-phosphate <=> D-Fructose 6-phosphate + D-Glyceraldehyde 3-phosphate. Reaction R01067 (FTM_0654), as in step 1 of module M00007.
9) D-Fructose 6-phosphate <=> alpha-D-Glucose 6-phosphate. alpha-D-Glucose 6-phosphate <=> D-Fructose 6-phosphate (R13199, EC 5.3.1.9). Catalysed by glucose-6-phosphate isomerase: pgi (FTM_1328).
10) alpha-D-Glucose 6-phosphate <=> beta-D-Glucose 6-phosphate (R02739, EC 5.3.1.9). Catalysed by glucose-6-phosphate isomerase: pgi.

Further reactions
D-Fructose 1,6-bisphosphate <=> D-Glyceraldehyde 3-phosphate. D-Fructose 1,6-bisphosphate <=> Glycerone phosphate + D-Glyceraldehyde 3-phosphate (R01068, EC 4.1.2.13). Catalysed by fructose-bisphosphate aldolase, class II: fbaA (FTM_0657).
D-Ribose 5-phosphate <=> 5-Phospho-alpha-D-ribose 1-diphosphate. ATP + D-Ribose 5-phosphate <=> AMP + 5-Phospho-alpha-D-ribose 1-diphosphate (R01049, EC 2.7.6.1). Catalysed by ribose-phosphate pyrophosphokinase: prsA (FTM_1184).
D-Fructose 1,6-bisphosphate => D-Fructose 6-phosphate. D-Fructose 1,6-bisphosphate + H2O <=> D-Fructose 6-phosphate + Orthophosphate (R00762, EC 3.1.3.11). Catalysed by fructose-1,6-bisphosphatase II: glpX (FTM_0252).
alpha-D-Glucose 6-phosphate <=> beta-D-Fructose 6-phosphate (R02740, EC 5.3.1.9). Catalysed by glucose-6-phosphate isomerase: pgi.
alpha-D-Ribose 1-phosphate <=> D-Ribose 5-phosphate (R01057, EC 5.4.2.2, 5.4.2.7). Catalysed by phosphoglucomutase: pgm (FTM_0570); phosphopentomutase: deoB (FTM_0175).
2-Deoxy-D-ribose 1-phosphate <=> 2-Deoxy-D-ribose 5-phosphate (R02749, EC 5.4.2.7). Catalysed by phosphopentomutase: deoB.
2-Deoxy-D-ribose 5-phosphate <=> D-Glyceraldehyde 3-phosphate. 2-Deoxy-D-ribose 5-phosphate <=> D-Glyceraldehyde 3-phosphate + Acetaldehyde (R01066, EC 4.1.2.4). Catalysed by deoxyribose-phosphate aldolase: deoC (FTM_0176).

Modules complete in this genome
PRPP biosynthesis, ribose-5P => PRPP (M00005)
Pentose phosphate pathway, non-oxidative phase, fructose-6P => ribose-5P (M00007)
